Pathway: Biosynthesis of nucleotide sugars - Parazoarcus communis
KEGG pathway acom01250
Organism: Parazoarcus communis (Prokaryotes > Bacteria > Betaproteobacteria > Parazoarcus)
The steps and any description are KEGG's general ones. This genome's genes are matched to them by orthology.
Class: Pathway map

UDP-MurNAc biosynthesis, Fru-6P => UDP-MurNAc (module M00995, complete in this genome):
(1) D-Fructose 6-phosphate => D-Glucosamine 6-phosphate. L-Glutamine + D-Fructose 6-phosphate <=> L-Glutamate + D-Glucosamine 6-phosphate (R00768, EC 2.6.1.16). Catalysed by glutamine---fructose-6-phosphate transaminase (isomerizing): glmS (CEW83_12430).
(2) D-Glucosamine 6-phosphate => alpha-D-Glucosamine 1-phosphate. alpha-D-Glucosamine 1-phosphate <=> D-Glucosamine 6-phosphate (R02060, EC 5.4.2.10). Catalysed by phosphoglucosamine mutase: CEW83_00015.
(3) alpha-D-Glucosamine 1-phosphate => N-Acetyl-alpha-D-glucosamine 1-phosphate. Acetyl-CoA + alpha-D-Glucosamine 1-phosphate <=> CoA + N-Acetyl-alpha-D-glucosamine 1-phosphate (R05332, EC 2.3.1.157). Catalysed by bifunctional UDP-N-acetylglucosamine pyrophosphorylase / glucosamine-1-phosphate N-acetyltransferase: glmU (CEW83_12435).
(4) N-Acetyl-alpha-D-glucosamine 1-phosphate => UDP-N-acetyl-alpha-D-glucosamine. UTP + N-Acetyl-alpha-D-glucosamine 1-phosphate <=> Diphosphate + UDP-N-acetyl-alpha-D-glucosamine (R00416, EC 2.7.7.23). Catalysed by bifunctional UDP-N-acetylglucosamine pyrophosphorylase / glucosamine-1-phosphate N-acetyltransferase: glmU.
(5) UDP-N-acetyl-alpha-D-glucosamine => UDP-N-acetyl-3-(1-carboxyvinyl)-D-glucosamine. Phosphoenolpyruvate + UDP-N-acetyl-alpha-D-glucosamine <=> UDP-N-acetyl-3-(1-carboxyvinyl)-D-glucosamine + Orthophosphate (R00660, EC 2.5.1.7). Catalysed by UDP-N-acetylglucosamine 1-carboxyvinyltransferase: murA (CEW83_10840).
(6) UDP-N-acetyl-3-(1-carboxyvinyl)-D-glucosamine => UDP-N-acetylmuramate. UDP-N-acetylmuramate + NAD+ <=> UDP-N-acetyl-3-(1-carboxyvinyl)-D-glucosamine + NADH + H+ (R03191, EC 1.3.1.98). Catalysed by UDP-N-acetylmuramate dehydrogenase: CEW83_17545. Alternatively: UDP-N-acetylmuramate + NADP+ <=> UDP-N-acetyl-3-(1-carboxyvinyl)-D-glucosamine + NADPH + H+ (R03192, EC 1.3.1.98). Catalysed by UDP-N-acetylmuramate dehydrogenase: CEW83_17545.

ADP-LDmanHep biosynthesis, sedoheptulose-7P => ADP-LDmanHep (module M00064, complete in this genome):
(1) Sedoheptulose 7-phosphate <=> D-glycero-beta-D-manno-Heptose 7-phosphate (R05645, EC 5.3.1.28). Catalysed by D-sedoheptulose 7-phosphate isomerase: CEW83_18345.
(2) D-glycero-beta-D-manno-Heptose 7-phosphate => D-glycero-beta-D-manno-Heptose 1,7-bisphosphate. ATP + D-glycero-beta-D-manno-Heptose 7-phosphate <=> ADP + D-glycero-beta-D-manno-Heptose 1,7-bisphosphate (R05646, EC 2.7.1.167). Catalysed by D-glycero-beta-D-manno-heptose-7-phosphate kinase: rfaE1 (CEW83_17855).
(3) D-glycero-beta-D-manno-Heptose 1,7-bisphosphate => D-glycero-beta-D-manno-Heptose 1-phosphate. D-glycero-beta-D-manno-Heptose 1,7-bisphosphate + H2O <=> D-glycero-beta-D-manno-Heptose 1-phosphate + Orthophosphate (R05647, EC 3.1.3.82). Catalysed by D-glycero-D-manno-heptose 1,7-bisphosphate phosphatase: CEW83_10975.
(4) D-glycero-beta-D-manno-Heptose 1-phosphate => ADP-D-glycero-beta-D-manno-heptose. ATP + D-glycero-beta-D-manno-Heptose 1-phosphate <=> Diphosphate + ADP-D-glycero-beta-D-manno-heptose (R05644, EC 2.7.7.70). Catalysed by D-glycero-beta-D-manno-heptose 1-phosphate adenylyltransferase: rfaE2 (CEW83_18925).
(5) ADP-D-glycero-beta-D-manno-heptose <=> ADP-L-glycero-beta-D-manno-heptose (R05176, EC 5.1.3.20). Catalysed by ADP-L-glycero-D-manno-heptose 6-epimerase: CEW83_17850.

dTDP-L-Rha biosynthesis, Glc-1P => dTDP-L-Rha (module M00793, complete in this genome):
(1) D-Glucose 1-phosphate => dTDP-glucose. dTTP + D-Glucose 1-phosphate <=> Diphosphate + dTDP-glucose (R02328, EC 2.7.7.24). Catalysed by glucose-1-phosphate thymidylyltransferase: rfbA (CEW83_08515).
(2) dTDP-glucose => dTDP-4-oxo-6-deoxy-D-glucose. dTDP-glucose <=> dTDP-4-oxo-6-deoxy-D-glucose + H2O (R06513, EC 4.2.1.46). Catalysed by dTDP-glucose 4,6-dehydratase: rfbB (CEW83_08525).
(3) dTDP-4-oxo-6-deoxy-D-glucose <=> dTDP-4-dehydro-beta-L-rhamnose (R06514, EC 5.1.3.13). Catalysed by dTDP-4-dehydrorhamnose 3,5-epimerase: rfbC (CEW83_08510).
(4) dTDP-4-dehydro-beta-L-rhamnose => dTDP-L-rhamnose. dTDP-L-rhamnose + NADP+ <=> dTDP-4-dehydro-beta-L-rhamnose + NADPH + H+ (R02777, EC 1.1.1.133). Catalysed by dTDP-4-dehydrorhamnose reductase: CEW83_08520.

UDP-Glc biosynthesis, Glc => UDP-Glc (module M00549, complete in this genome):
(1) alpha-D-Glucose => alpha-D-Glucose 6-phosphate. ATP + alpha-D-Glucose <=> ADP + alpha-D-Glucose 6-phosphate (R01786, EC 2.7.1.2). Catalysed by glucokinase: CEW83_09665.
(2) alpha-D-Glucose 6-phosphate => D-Glucose 1-phosphate. D-Glucose 1-phosphate <=> alpha-D-Glucose 6-phosphate (R00959, EC 5.4.2.2). Catalysed by phosphomannomutase / phosphoglucomutase: CEW83_10095.
(3) D-Glucose 1-phosphate => UDP-glucose. UTP + D-Glucose 1-phosphate <=> Diphosphate + UDP-glucose (R00289, EC 2.7.7.9). Catalysed by UTP--glucose-1-phosphate uridylyltransferase: galU (CEW83_04815); UTP---glucose-1-phosphate uridylyltransferase: CEW83_08575.

GDP-Man biosynthesis, Fru-6P => GDP-Man (module M01000, complete in this genome):
(1) D-Fructose 6-phosphate <=> D-Mannose 6-phosphate. D-Mannose 6-phosphate <=> D-Fructose 6-phosphate (R00772, EC 5.3.1.8). Catalysed by mannose-1-phosphate guanylyltransferase / mannose-6-phosphate isomerase: CEW83_08495, CEW83_08600.
(2) D-Mannose 6-phosphate <=> D-Mannose 1-phosphate (R01818, EC 5.4.2.8). Catalysed by phosphomannomutase / phosphoglucomutase: CEW83_10095.
(3) D-Mannose 1-phosphate => GDP-mannose. GTP + D-Mannose 1-phosphate <=> Diphosphate + GDP-mannose (R00885, EC 2.7.7.13). Catalysed by mannose-1-phosphate guanylyltransferase / mannose-6-phosphate isomerase: CEW83_08495, CEW83_08600.

UDP-GlcA/GalA biosynthesis, UDP-Glc => UDP-GlcA => UDP-GalA (module M00999, complete in this genome):
(1) UDP-glucose => UDP-glucuronate. UDP-glucose + H2O + 2 NAD+ <=> UDP-glucuronate + 2 NADH + 2 H+ (R00286, EC 1.1.1.22). Catalysed by UDPglucose 6-dehydrogenase: CEW83_00580.
(2) UDP-glucuronate <=> UDP-D-galacturonate (R01385, EC 5.1.3.6). Catalysed by UDP-glucuronate 4-epimerase: CEW83_11585.

CMP-KDO biosynthesis, ribulose-5P => CMP-KDO (module M00063, partly present):
(1) D-Ribulose 5-phosphate => D-Arabinose 5-phosphate. D-Arabinose 5-phosphate <=> D-Ribulose 5-phosphate (R01530, EC 5.3.1.13). Catalysed by arabinose-5-phosphate isomerase: CEW83_10940.
(2) D-Arabinose 5-phosphate => 3-Deoxy-D-manno-octulosonate 8-phosphate. 3-Deoxy-D-manno-octulosonate 8-phosphate + Orthophosphate <=> Phosphoenolpyruvate + D-Arabinose 5-phosphate + H2O (R03254, EC 2.5.1.55). Catalysed by 2-dehydro-3-deoxyphosphooctonate aldolase (KDO 8-P synthase): CEW83_01285.
(3) 3-Deoxy-D-manno-octulosonate 8-phosphate => 3-Deoxy-D-manno-octulosonate. Reaction R03350. No gene is listed for this step.
(4) 3-Deoxy-D-manno-octulosonate => CMP-3-deoxy-D-manno-octulosonate. CTP + 3-Deoxy-D-manno-octulosonate <=> Diphosphate + CMP-3-deoxy-D-manno-octulosonate (R03351, EC 2.7.7.38). Catalysed by 3-deoxy-manno-octulosonate cytidylyltransferase (CMP-KDO synthetase): CEW83_08075.

GDP-DDmanHep biosynthesis, sedoheptulose-7P => GDP-DDmanHep (module M01028, partly present):
(1) Sedoheptulose 7-phosphate <=> D-glycero-alpha-D-manno-Heptose 7-phosphate (R09769, EC 5.3.1.28). Catalysed by D-sedoheptulose 7-phosphate isomerase: CEW83_18345.
(2) D-glycero-alpha-D-manno-Heptose 7-phosphate => D-glycero-alpha-D-manno-Heptose 1,7-bisphosphate. Reaction R09770. No gene is listed for this step.
(3) D-glycero-alpha-D-manno-Heptose 1,7-bisphosphate => D-glycero-alpha-D-manno-Heptose 1-phosphate. D-glycero-alpha-D-manno-Heptose 1,7-bisphosphate + H2O <=> D-glycero-alpha-D-manno-Heptose 1-phosphate + Orthophosphate (R09771, EC 3.1.3.83). Catalysed by D-glycero-D-manno-heptose 1,7-bisphosphate phosphatase: CEW83_10975.
(4) D-glycero-alpha-D-manno-Heptose 1-phosphate => GDP-D-glycero-alpha-D-manno-heptose. Reaction R09772. No gene is listed for this step.

UDP-GalNAcA biosynthesis, UDP-GlcNAc => UDP-GalNAcA (module M01036, partly present):
(1) UDP-N-acetyl-alpha-D-glucosamine => UDP-N-acetyl-2-amino-2-deoxy-D-glucuronate. UDP-N-acetyl-alpha-D-glucosamine + 2 NAD+ + H2O <=> UDP-N-acetyl-2-amino-2-deoxy-D-glucuronate + 2 NADH + 2 H+ (R00421, EC 1.1.1.136). Catalysed by UDP-N-acetyl-D-glucosamine/UDP-N-acetyl-D-galactosamine dehydrogenase: CEW83_10415.
(2) UDP-N-acetyl-2-amino-2-deoxy-D-glucuronate <=> UDP-N-acetyl-D-galactosaminuronic acid. Reaction R08706. No gene is listed for this step.
(3) From the substrate of step 1: UDP-N-acetyl-alpha-D-glucosamine <=> UDP-N-acetyl-D-galactosamine. Reaction R00418. No gene is listed for this step.
(4) UDP-N-acetyl-D-galactosamine => UDP-N-acetyl-D-galactosaminuronic acid. UDP-N-acetyl-D-galactosamine + 2 NAD+ + H2O <=> UDP-N-acetyl-D-galactosaminuronic acid + 2 NADH + 2 H+ (R06894, EC 1.1.1.-). Catalysed by UDP-N-acetyl-D-glucosamine/UDP-N-acetyl-D-galactosamine dehydrogenase: CEW83_10415.

CMP-Leg5Ac7Ac biosynthesis, UDP-BacNAc4NAc => CMP-Leg5Ac7Ac (module M01011, partly present):
(1) UDP-N,N'-diacetylbacillosamine => 2,4-Diacetamido-2,4,6-trideoxy-D-mannopyranose. Reaction R10187. No gene is listed for this step.
(2) 2,4-Diacetamido-2,4,6-trideoxy-D-mannopyranose => N,N'-Diacetyllegionaminate. 2,4-Diacetamido-2,4,6-trideoxy-D-mannopyranose + Phosphoenolpyruvate + H2O <=> N,N'-Diacetyllegionaminate + Orthophosphate (R10304, EC 2.5.1.101). Catalysed by N,N'-diacetyllegionaminate synthase: neuB (CEW83_19880).
(3) N,N'-Diacetyllegionaminate => CMP-N,N'-diacetyllegionaminate. CTP + N,N'-Diacetyllegionaminate <=> CMP-N,N'-diacetyllegionaminate + Diphosphate (R10182, EC 2.7.7.82). Catalysed by CMP-N,N'-diacetyllegionaminic acid synthase: CEW83_19910.

UDP-MurNAc biosynthesis, anhMurNAc => UDP-MurNAc (module M00996, partly present):
(1) 1,6-Anhydro-N-acetyl-beta-muramate => N-Acetylmuramic acid 6-phosphate. Reaction R12755. No gene is listed for this step.
(2) N-Acetylmuramic acid 6-phosphate => N-Acetylmuramate. Reaction R11785. No gene is listed for this step.
(3) N-Acetylmuramate => N-Acetylmuramic acid alpha-1-phosphate. N-Acetylmuramate + ATP <=> N-Acetylmuramic acid alpha-1-phosphate + ADP (R11024, EC 2.7.1.221). Catalysed by N-acetylmuramate 1-kinase: CEW83_20390.
(4) N-Acetylmuramic acid alpha-1-phosphate => UDP-N-acetylmuramate. N-Acetylmuramic acid alpha-1-phosphate + UTP <=> UDP-N-acetylmuramate + Diphosphate (R11025, EC 2.7.7.99). Catalysed by N-acetyl-alpha-D-muramate 1-phosphate uridylyltransferase: CEW83_20385.

Further reactions:
* CDP-4-dehydro-6-deoxy-D-glucose => CDP-4-dehydro-3,6-dideoxy-D-glucose. CDP-4-dehydro-3,6-dideoxy-D-glucose + NAD+ + H2O <=> CDP-4-dehydro-6-deoxy-D-glucose + NADH + H+ (R03391, EC 1.17.1.1). Catalysed by CDP-4-dehydro-6-deoxyglucose reductase, E3: CEW83_13460.
* CDP-4-dehydro-6-deoxy-D-glucose => CDP-4-dehydro-3,6-dideoxy-D-glucose. CDP-4-dehydro-3,6-dideoxy-D-glucose + NADP+ + H2O <=> CDP-4-dehydro-6-deoxy-D-glucose + NADPH + H+ (R03392, EC 1.17.1.1). Catalysed by CDP-4-dehydro-6-deoxyglucose reductase, E3: CEW83_13460.
* UDP-glucuronate => UDP-D-xylose. UDP-glucuronate <=> UDP-D-xylose + CO2 (R01384, EC 4.1.1.35). Catalysed by UDP-glucuronate decarboxylase: CEW83_19965.
* UDP-N-acetyl-alpha-D-glucosamine <=> UDP-N-acetyl-D-mannosamine (R00420, EC 5.1.3.14). Catalysed by UDP-N-acetylglucosamine 2-epimerase (non-hydrolysing): CEW83_18735.
* UDP-glucose <=> UDP-alpha-D-galactose (R00291, EC 5.1.3.2). Catalysed by UDP-glucose 4-epimerase: galE (CEW83_11745).
* GDP-mannose => GDP-D-mannuronate. GDP-mannose + H2O + 2 NAD+ <=> GDP-D-mannuronate + 2 NADH + 2 H+ (R00880, EC 1.1.1.132). Catalysed by GDP-mannose 6-dehydrogenase: CEW83_18780.
* dTDP-6-deoxy-beta-L-talose <=> dTDP-L-rhamnose (R10279, EC 5.1.3.25). Catalysed by dTDP-L-rhamnose 4-epimerase: CEW83_19955.
* alpha-D-Glucose 6-phosphate <=> D-Fructose 6-phosphate (R13199, EC 5.3.1.9). Catalysed by glucose-6-phosphate isomerase: CEW83_09670.
* N-Acetyl-D-glucosamine => N-Acetyl-alpha-D-glucosamine 1-phosphate. N-Acetyl-D-glucosamine + ATP <=> N-Acetyl-alpha-D-glucosamine 1-phosphate + ADP (R08968, EC 2.7.1.162, 2.7.1.-). Catalysed by N-acetylmuramate 1-kinase: CEW83_20390.
* D-Fructose => D-Fructose 6-phosphate. ATP + D-Fructose <=> ADP + D-Fructose 6-phosphate (R00760, EC 2.7.1.4). Catalysed by fructokinase: CEW83_13995.

Modules complete in this genome:
* ADP-LDmanHep biosynthesis, sedoheptulose-7P => ADP-LDmanHep (M00064)
* UDP-Glc biosynthesis, Glc => UDP-Glc (M00549)
* dTDP-L-Rha biosynthesis, Glc-1P => dTDP-L-Rha (M00793)
* UDP-GlcNAc biosynthesis, prokaryotes, Fru-6P => UDP-GlcNAc (M00909)
* UDP-MurNAc biosynthesis, Fru-6P => UDP-MurNAc (M00995)
* UDP-GlcA/GalA biosynthesis, UDP-Glc => UDP-GlcA => UDP-GalA (M00999)
* GDP-Man biosynthesis, Fru-6P => GDP-Man (M01000)
